Lactobacillus kunkeei strain LMbe (Tjmoutinho/Lactobacillus): Glycine, serine and threonine metabolism
Organism: Apilactobacillus kunkeei
16 reactions and 15 genes.
The model file names no subsystems; reactions are grouped by the subsystem or pathway that their identifiers have in BiGG, VMH, KEGG or MetaCyc, so a group may be only a fragment of its pathway.

reaction | equation | compartment | EC | gene rule | PMID
rxn00337_c: ATP:L-aspartate 4-phosphotransferase | ATP + L-Aspartate <=> ADP + 4-Phospho-L-aspartate | cytosol | 2.7.2.4 | 148814_._12_._peg_._1053 | -
rxn01643_c: L-Aspartate-4-semialdehyde:NADP+ oxidoreductase (phosphorylating) | NADPH + H+ + 4-Phospho-L-aspartate => NADP + Phosphate + L-Aspartate4-semialdehyde | cytosol | 1.2.1.11 | 148814_._12_._peg_._1046 or 148814_._12_._peg_._1046 | -
rxn01301_c: L-Homoserine:NAD+ oxidoreductase | NAD + L-Homoserine <=> NADH + H+ + L-Aspartate4-semialdehyde | cytosol | 1.1.1.3 | (148814_._12_._peg_._1234 or 148814_._12_._peg_._1314) or (148814_._12_._peg_._1234 or 148814_._12_._peg_._1314) | -
rxn01302_c: L-Homoserine:NADP+ oxidoreductase | NADP + L-Homoserine <=> NADPH + H+ + L-Aspartate4-semialdehyde | cytosol | 1.1.1.3 | (148814_._12_._peg_._1234 or 148814_._12_._peg_._1314) or (148814_._12_._peg_._1234 or 148814_._12_._peg_._1314) | -
rxn01013_c: D-Glycerate:NADP+ 2-oxidoreductase | NADP + Glycerate <=> NADPH + H+ + Hydroxypyruvate | cytosol | 1.1.1.79, 1.1.1.81 | 148814_._12_._peg_._1076 or 148814_._12_._peg_._1076 | -
rxn01011_c: D-Glycerate:NAD+ 2-oxidoreductase | NAD + Glycerate <=> NADH + H+ + Hydroxypyruvate | cytosol | 1.1.1.26, 1.1.1.29, 1.1.1.81 | 148814_._12_._peg_._1076 or 148814_._12_._peg_._1076 or 148814_._12_._peg_._1076 | -
rxn01300_c: ATP:L-homoserine O-phosphotransferase | ATP + L-Homoserine <=> ADP + H+ + O-Phospho-L-homoserine | cytosol | 2.7.1.39 | 148814_._12_._peg_._1236 | -
rxn01069_c: O-phospho-L-homoserine phosphate-lyase (adding water;L-threonine-forming) | H2O + O-Phospho-L-homoserine => Phosphate + L-Threonine | cytosol | 4.2.3.1, 4.2.99.2 | 148814_._12_._peg_._1235 | -
rxn12191_c: rxn12191 | NADP + Choline <=> NADPH + H+ + Betaine aldehyde | cytosol | 1.1.1.-, 1.1.1.1 | 148814_._12_._peg_._1274 or 148814_._12_._peg_._132 or 148814_._12_._peg_._986 | -
rxn10770_c: choline dehydrogenase | NAD + Choline <=> NADH + H+ + Betaine aldehyde | cytosol | 1.1.1.1 | 148814_._12_._peg_._1274 or 148814_._12_._peg_._132 or 148814_._12_._peg_._986 | -
rxn01101_c: 3-Phospho-D-glycerate:NAD+ 2-oxidoreductase | NAD + 3-Phosphoglycerate <=> NADH + H+ + 3-Phosphonooxypyruvate | cytosol | 1.1.1.95 | 148814_._12_._peg_._412 | -
rxn02914_c: 3-Phosphoserine:2-oxoglutarate aminotransferase | 2-Oxoglutarate + phosphoserine <=> L-Glutamate + 3-Phosphonooxypyruvate | cytosol | 2.6.1.52 | 148814_._12_._peg_._413 | -
rxn02667_c: (R)-1-Aminopropan-2-ol:NAD+ oxidoreductase | NAD + 1-Aminopropan-2-ol => NADH + H+ + Aminoacetone | cytosol | 1.1.1.75 | - | -
rxn01833_c: Aminoacetone:oxygen oxidoreductase(deaminating)(flavin-containing) | H2O + O2 + Aminoacetone => NH3 + H2O2 + 2-Oxopropanal | cytosol | 1.4.3.21, 1.4.3.4 | - | -
rxn00692_c: 5,10-Methylenetetrahydrofolate:glycine hydroxymethyltransferase | H2O + Glycine + 5-10-Methylenetetrahydrofolate <=> L-Serine + Tetrahydrofolate | cytosol | 2.1.2.1 | 148814_._12_._peg_._151 or 148814_._12_._peg_._439 | -
rxn06600_c: S-aminomethyldihydrolipoylprotein:(6S)-tetrahydrofolate aminomethyltransferase (ammonia-forming) | Tetrahydrofolate + S-Aminomethyldihydrolipoylprotein => NH3 + 5-10-Methylenetetrahydrofolate + Dihydrolipolprotein | cytosol | 2.1.2.10 | 148814_._12_._peg_._1213 | -

Genes: 148814_._12_._peg_._1053, 148814_._12_._peg_._151, 148814_._12_._peg_._439, 148814_._12_._peg_._1234, 148814_._12_._peg_._1314, 148814_._12_._peg_._1046, 148814_._12_._peg_._1076, 148814_._12_._peg_._1236, 148814_._12_._peg_._1274, 148814_._12_._peg_._132, 148814_._12_._peg_._986, 148814_._12_._peg_._1235, 148814_._12_._peg_._412, 148814_._12_._peg_._1213, 148814_._12_._peg_._413